S_parasanguinis (behzadk/ParaGEM): Alanine and Aspartate Metabolism
Organism: an organism or community that the file does not name
6 reactions and 6 genes.
The model file names no subsystems; reactions are grouped by the subsystem or pathway that their identifiers have in BiGG, VMH, KEGG or MetaCyc, so a group may be only a fragment of its pathway.

1. Alanine racemase (ALAR), EC 5.1.1.1
   L-Alanine ⇌ D-Alanine  (cytosol)
   Genes: AEH56133_1

2. L-alanine transaminase (ALATA_L), EC 2.6.1.2
   2-Oxoglutarate + L-Alanine ⇌ L-Glutamate + Pyruvate  (cytosol)
   Genes: AEH56128_1

3. Aspartate transaminase (ASPTA), EC 2.6.1.1
   2-Oxoglutarate + L-Aspartate ⇌ L-Glutamate + Oxaloacetate  (cytosol)
   Genes: AEH55670_1

4. L-asparaginase (ASNN), EC 3.5.1.38
   L-Asparagine + H2O → L-Aspartate + Ammonium  (cytosol)
   Genes: AEH56131_1

5. Asparagine synthase (glutamine-hydrolysing) (ASNS1), EC 6.3.5.4
   L-Aspartate + ATP + L-Glutamine + H2O → AMP + L-Asparagine + L-Glutamate + H+ + Diphosphate  (cytosol)
   Genes: AEH56536_1

6. Asparagine synthetase (ASNS2), EC 6.3.1.1
   L-Aspartate + ATP + Ammonium → AMP + L-Asparagine + H+ + Diphosphate  (cytosol)
   Genes: AEH55068_1